Organism: Mus musculus
Category: Metabolic

## Summary
A triglyceride (TG, triacylglycerol, TAG, or triacylglyceride) is an ester derived from glycerol and three fatty acids. Triglycerides are the main constituents of body fat in humans and other animals, as well as vegetable fat. They are also present in the blood to enable the bidirectional transference of adipose fat and blood glucose from the liver, and are a major component of human skin oils (Wikipedia). De novo biosynthesis of triglycerides is also known as the phosphatidic acid pathway, and it is mainly associated with the liver and adipose tissue. All membrane-localized enzymes are coloured dark green in the image. First, dihydroxyacetone phosphate (or glycerone phosphate) from glycolysis is used by the cytosolic enzyme glycerol-3-phosphate dehydrogenase [NAD(+)] to synthesize sn-glycerol 3-phosphate. Second, the mitochondrial outer membrane enzyme glycerol-3-phosphate acyltransferase esterifies an acyl-group to the sn-1 position of sn-glycerol 3-phosphate to form 1-acyl-sn-glycerol 3-phosphate (lysophosphatidic acid or LPA). The next three steps are localized to the endoplasmic reticulum membrane. The enzyme 1-acyl-sn-glycerol-3-phosphate acyltransferase converts LPA into phosphatidic acid (1,2-diacyl-sn-glycerol 3-phosphate) by esterifying an acyl-group to the sn-2 position of the glycerol backbone. Next, magnesium-dependent phosphatidate phosphatase catalyzes the conversion of phosphatidic acid into diacylglycerol. Last, the enzyme diacylglycerol O-acyltransferase synthesizes triacylglycerol from diacylglycerol and a fatty acyl-CoA.

## Proteins
Diacylglycerol O-acyltransferase 1 (Dgat1, Q9Z2A7); Glycerol-3-phosphate acyltransferase 1, mitochondrial (Gpam, Q61586); Phosphatidate phosphatase LPIN1 (Lpin1, Q91ZP3); 1-acyl-sn-glycerol-3-phosphate acyltransferase beta (Agpat2, Q8K3K7); Glycerol-3-phosphate dehydrogenase [NAD(+)], cytoplasmic (Gpd1, P13707)

## Metabolites
Coenzyme A; DG(18:3(6Z,9Z,12Z)/20:3(5Z,8Z,11Z)/0:0); Dihydroxyacetone phosphate; Glycerol 3-phosphate; Hydrogen Ion; LPA(18:3(6Z,9Z,12Z)/0:0); Meadoyl-CoA; NAD; NADH; PA(18:3(6Z,9Z,12Z)/20:3(5Z,8Z,11Z)); Phosphate; TG(18:3(6Z,9Z,12Z)/20:3(5Z,8Z,11Z)/20:3(5Z,8Z,11Z)); Water; gamma-Linolenoyl-CoA

## Steps
1. NADH + Dihydroxyacetone phosphate + Hydrogen Ion => NAD + Glycerol 3-phosphate; enzyme: Glycerol-3-phosphate dehydrogenase [NAD(+)], cytoplasmic (Gpd1)
2. gamma-Linolenoyl-CoA + Glycerol 3-phosphate => Coenzyme A + LPA(18:3(6Z,9Z,12Z)/0:0); enzyme: Glycerol-3-phosphate acyltransferase 1, mitochondrial (Gpam)
3. Transport: LPA(18:3(6Z,9Z,12Z)/0:0) [Mitochondrial Outer Membrane] => LPA(18:3(6Z,9Z,12Z)/0:0) [Endoplasmic Reticulum Membrane]
4. LPA(18:3(6Z,9Z,12Z)/0:0) + Meadoyl-CoA => Coenzyme A + PA(18:3(6Z,9Z,12Z)/20:3(5Z,8Z,11Z)); enzyme: 1-acyl-sn-glycerol-3-phosphate acyltransferase beta (Agpat2)
5. Water + PA(18:3(6Z,9Z,12Z)/20:3(5Z,8Z,11Z)) => DG(18:3(6Z,9Z,12Z)/20:3(5Z,8Z,11Z)/0:0) + Phosphate; enzyme: Phosphatidate phosphatase LPIN1 (Lpin1)
6. DG(18:3(6Z,9Z,12Z)/20:3(5Z,8Z,11Z)/0:0) + Meadoyl-CoA => Coenzyme A + TG(18:3(6Z,9Z,12Z)/20:3(5Z,8Z,11Z)/20:3(5Z,8Z,11Z)); enzyme: Diacylglycerol O-acyltransferase 1 (Dgat1)

## Linked pathways
Glycolysis via Dihydroxyacetone phosphate

Pathway: De Novo Triacylglycerol Biosynthesis TG(18:3(6Z,9Z,12Z)/20:3(5Z,8Z,11Z)/20:3(5Z,8Z,11Z)) (SMP0066965, PW067975)